iJB785_no_zero_flux (pnnl-predictive-phenomics/syn_bmca): Cell Envelope Biosynthesis
Organism: an organism or community that the file does not name
48 reactions and 22 genes.
The model file names no subsystems; reactions are grouped by the subsystem or pathway that their identifiers have in BiGG, VMH, KEGG or MetaCyc, so a group may be only a fragment of its pathway.

reaction | equation | compartment | EC | gene rule | PMID
Glucosamine-1-phosphate N-acetyltransferase | Acetyl-CoA + D-Glucosamine 1-phosphate => N-Acetyl-D-glucosamine 1-phosphate + CoA + H+ | cytosol | 2.3.1.4, 2.3.1.157 | SYNPCC7942_RS01465 | -
UDP-N-acetylglucosamine diphosphorylase | N-Acetyl-D-glucosamine 1-phosphate + H+ + UTP => Diphosphate + UDP-N-acetyl-D-glucosamine | cytosol | 2.7.7.23 | SYNPCC7942_RS01465 | -
UDP-N-acetylglucosamine 1-carboxyvinyltransferase | Phosphoenolpyruvate + UDP-N-acetyl-D-glucosamine => Phosphate + UDP-N-acetyl-3-O-(1-carboxyvinyl)-D-glucosamine | cytosol | 2.5.1.7 | SYNPCC7942_RS03670 | -
UDP-N-acetylenolpyruvoylglucosamine reductase | H+ + NADPH + UDP-N-acetyl-3-O-(1-carboxyvinyl)-D-glucosamine <=> NADP+ + UDP-N-acetylmuramate | cytosol | 1.3.1.98 | SYNPCC7942_RS08855 | -
UDP-N-acetylmuramoyl-L-alanine synthetase | L-Alanine + ATP + UDP-N-acetylmuramate => ADP + H+ + Phosphate + UDP-N-acetylmuramoyl-L-alanine | cytosol | 6.3.2.8 | SYNPCC7942_RS08860 | -
UDP-N-acetylmuramoyl-L-alanyl-D-glutamate synthetase | ATP + D-Glutamate + UDP-N-acetylmuramoyl-L-alanine => ADP + H+ + Phosphate + UDP-N-acetylmuramoyl-L-alanyl-D-glutamate | cytosol | 6.3.2.9 | SYNPCC7942_RS08500 | -
UDP-N-acetylmuramoyl-L-alanyl-D-glutamyl-meso-2,6-diaminopimelate synthetase | Meso-2,6-Diaminoheptanedioate + ATP + UDP-N-acetylmuramoyl-L-alanyl-D-glutamate => ADP + H+ + Phosphate + UDP-N-acetylmuramoyl-L-alanyl-D-gamma-glutamyl-meso-2,6-diaminopimelate | cytosol | 6.3.2.13 | SYNPCC7942_RS07585 | -
UDP-N-acetylmuramoyl-L-alanyl-D-glutamyl-meso-2,6-diaminopimeloyl-D-alanyl-D-alanine synthetase | D-Alanyl-D-alanine + ATP + UDP-N-acetylmuramoyl-L-alanyl-D-gamma-glutamyl-meso-2,6-diaminopimelate => ADP + H+ + Phosphate + UDP-N-acetylmuramoyl-L-alanyl-D-glutamyl-meso-2,6-diaminopimeloyl-D-alanyl-D-alanine | cytosol | 6.3.2.10 | SYNPCC7942_RS09340 | -
Phospho-N-acetylmuramoyl-pentapeptide-transferase (meso-2,6-diaminopimelate) | Undecaprenyl phosphate + UDP-N-acetylmuramoyl-L-alanyl-D-glutamyl-meso-2,6-diaminopimeloyl-D-alanyl-D-alanine => Undecaprenyl-diphospho-N-acetylmuramoyl-L-alanyl-D-glutamyl-meso-2,6-diaminopimeloyl-D-alanyl-D-alanine + UMP | cytosol | 2.7.8.13 | SYNPCC7942_RS00770 | -
UDP-N-acetylglucosamine-N-acetylmuramyl-(pentapeptide)pyrophosphoryl-undecaprenol N-acetylglucosamine transferase | UDP-N-acetyl-D-glucosamine + Undecaprenyl-diphospho-N-acetylmuramoyl-L-alanyl-D-glutamyl-meso-2,6-diaminopimeloyl-D-alanyl-D-alanine => H+ + Undecaprenyl-diphospho-N-acetylmuramoyl-(N-acetylglucosamine)-L-ala-D-glu-meso-2,6-diaminopimeloyl-D-ala-D-ala + UDP | cytosol | 2.4.1.227 | SYNPCC7942_RS11755 | -
UDP-N-acetylglucosamine 2-epimerase | UDP-N-acetyl-D-glucosamine <=> UDP-N-acetyl-D-mannosamine | cytosol | 5.1.3.14 | SYNPCC7942_RS02810 | -
UDP-N-acetylglucosamine:undecaprenylphosphate N-acetylglucosamine -1-phosphate transferase | UDP-N-acetyl-D-glucosamine + Undecaprenyl phosphate => UMP + Undecaprenyl diphospho N-acetyl-glucosamine | cytosol | - | SYNPCC7942_RS01430 | -
UTP-glucose-1-phosphate uridylyltransferase (irreversible) | D-Glucose 1-phosphate + H+ + UTP <=> Diphosphate + UDPglucose | cytosol | 2.7.7.9, 2.7.7.64 | SYNPCC7942_RS10005 | -
D-alanine-D-alanine ligase (reversible) | 2 D-Alanine + ATP => ADP + D-Alanyl-D-alanine + H+ + Phosphate | cytosol | 6.3.2.4 | SYNPCC7942_RS12070 | -
Glutamine-fructose-6-phosphate transaminase | D-Fructose 6-phosphate + L-Glutamine <=> D-Glucosamine 6-phosphate + L-Glutamate | cytosol | 2.6.1.16 | SYNPCC7942_RS02715 | -
Phosphoglucosamine mutase | D-Glucosamine 1-phosphate <=> D-Glucosamine 6-phosphate | cytosol | 5.4.2.10 | SYNPCC7942_RS10815 | -
Glutamate racemase | D-Glutamate <=> L-Glutamate | cytosol | 5.1.1.3 | SYNPCC7942_RS11995 | -
Enoyl-[acyl-carrier-protein] reductase (NADPH) (n-C4:0) | But-2-enoyl-[acyl-carrier protein] + H+ + NADPH => Butyryl-ACP (n-C4:0ACP) + NADP+ | cytosol | 2.3.1.86 | SYNPCC7942_RS00640 | -
3-oxoacyl-[acyl-carrier-protein] synthase (n-C6:0) | Butyryl-ACP (n-C4:0ACP) + H+ + Malonyl-[acyl-carrier protein] => 3-Oxohexanoyl-[acyl-carrier protein] + Acyl carrier protein + CO2 | cytosol | 2.3.1.86 | SYNPCC7942_RS02730 | -
3-oxoacyl-[acyl-carrier-protein] reductase (n-C6:0) | 3-Oxohexanoyl-[acyl-carrier protein] + H+ + NADPH <=> (R)-3-Hydroxyhexanoyl-[acyl-carrier protein] + NADP+ | cytosol | 2.3.1.86, 2.3.1.-, 2.3.1.85, 1.1.1.100 | SYNPCC7942_RS03505 | -
3-hydroxyacyl-[acyl-carrier-protein] dehydratase (n-C6:0) | (R)-3-Hydroxyhexanoyl-[acyl-carrier protein] <=> H2O + Trans-Hex-2-enoyl-[acyl-carrier protein] | cytosol | 2.3.1.85, 4.2.1.58, 2.3.1.86, 4.2.1.59, 2.3.1.- | SYNPCC7942_RS04785 | -
Enoyl-[acyl-carrier-protein] reductase (NADPH) (n-C6:0) | H+ + NADPH + Trans-Hex-2-enoyl-[acyl-carrier protein] => Hexanoyl-ACP (n-C6:0ACP) + NADP+ | cytosol | 2.3.1.86 | SYNPCC7942_RS00640 | -
3-oxoacyl-[acyl-carrier-protein] synthase (n-C8:0) | H+ + Hexanoyl-ACP (n-C6:0ACP) + Malonyl-[acyl-carrier protein] => 3-Oxooctanoyl-[acyl-carrier protein] + Acyl carrier protein + CO2 | cytosol | 2.3.1.86 | SYNPCC7942_RS02730 | -
3-oxoacyl-[acyl-carrier-protein] reductase (n-C8:0) | 3-Oxooctanoyl-[acyl-carrier protein] + H+ + NADPH <=> (R)-3-Hydroxyoctanoyl-[acyl-carrier protein] + NADP+ | cytosol | 2.3.1.86, 2.3.1.-, 2.3.1.85, 1.1.1.100 | SYNPCC7942_RS03505 | -
3-hydroxyacyl-[acyl-carrier-protein] dehydratase (n-C8:0) | (R)-3-Hydroxyoctanoyl-[acyl-carrier protein] <=> H2O + Trans-Oct-2-enoyl-[acyl-carrier protein] | cytosol | 2.3.1.85, 4.2.1.58, 2.3.1.86, 4.2.1.61, 4.2.1.59, 2.3.1.- | SYNPCC7942_RS04785 | -
Enoyl-[acyl-carrier-protein] reductase (NADPH) (n-C8:0) | H+ + NADPH + Trans-Oct-2-enoyl-[acyl-carrier protein] => NADP+ + Octanoyl-ACP (n-C8:0ACP) | cytosol | 2.3.1.86 | SYNPCC7942_RS00640 | -
3-oxoacyl-[acyl-carrier-protein] synthase (n-C10:0) | H+ + Malonyl-[acyl-carrier protein] + Octanoyl-ACP (n-C8:0ACP) => 3-Oxodecanoyl-[acyl-carrier protein] + Acyl carrier protein + CO2 | cytosol | 2.3.1.86 | SYNPCC7942_RS02730 | -
3-oxoacyl-[acyl-carrier-protein] reductase (n-C10:0) | 3-Oxodecanoyl-[acyl-carrier protein] + H+ + NADPH <=> (R)-3-Hydroxydecanoyl-[acyl-carrier protein] + NADP+ | cytosol | 2.3.1.86, 2.3.1.-, 2.3.1.85, 1.1.1.100 | SYNPCC7942_RS03505 | -
3-hydroxyacyl-[acyl-carrier-protein] dehydratase (n-C10:0) | (R)-3-Hydroxydecanoyl-[acyl-carrier protein] <=> H2O + Trans-Dec-2-enoyl-[acyl-carrier protein] | cytosol | 2.3.1.85, 4.2.1.58, 4.2.1.60, 2.3.1.86, 4.2.1.61, 4.2.1.59, 2.3.1.- | SYNPCC7942_RS04785 | -
Enoyl-[acyl-carrier-protein] reductase (NADPH) (n-C10:0) | H+ + NADPH + Trans-Dec-2-enoyl-[acyl-carrier protein] => Decanoyl-ACP (n-C10:0ACP) + NADP+ | cytosol | 2.3.1.86 | SYNPCC7942_RS00640 | -
3-oxoacyl-[acyl-carrier-protein] synthase (n-C12:0) | Decanoyl-ACP (n-C10:0ACP) + H+ + Malonyl-[acyl-carrier protein] => 3-Oxododecanoyl-[acyl-carrier protein] + Acyl carrier protein + CO2 | cytosol | 2.3.1.86 | SYNPCC7942_RS02730 | -
3-oxoacyl-[acyl-carrier-protein] reductase (n-C12:0) | 3-Oxododecanoyl-[acyl-carrier protein] + H+ + NADPH <=> (R)-3-Hydroxydodecanoyl-[acyl-carrier protein] + NADP+ | cytosol | 2.3.1.86, 2.3.1.-, 2.3.1.85, 1.1.1.100 | SYNPCC7942_RS03505 | -
3-hydroxyacyl-[acyl-carrier-protein] dehydratase (n-C12:0) | (R)-3-Hydroxydodecanoyl-[acyl-carrier protein] <=> H2O + Trans-Dodec-2-enoyl-[acyl-carrier protein] | cytosol | 2.3.1.85, 4.2.1.58, 4.2.1.60, 2.3.1.86, 4.2.1.61, 4.2.1.59, 2.3.1.- | SYNPCC7942_RS04785 | -
Enoyl-[acyl-carrier-protein] reductase (NADPH) (n-C12:0) | H+ + NADPH + Trans-Dodec-2-enoyl-[acyl-carrier protein] => Dodecanoyl-ACP (n-C12:0ACP) + NADP+ | cytosol | 2.3.1.86 | SYNPCC7942_RS00640 | -
3-oxoacyl-[acyl-carrier-protein] synthase (n-C14:0) | Dodecanoyl-ACP (n-C12:0ACP) + H+ + Malonyl-[acyl-carrier protein] => 3-Oxotetradecanoyl-[acyl-carrier protein] + Acyl carrier protein + CO2 | cytosol | 2.3.1.86 | SYNPCC7942_RS02730 | -
3-oxoacyl-[acyl-carrier-protein] reductase (n-C14:0) | 3-Oxotetradecanoyl-[acyl-carrier protein] + H+ + NADPH <=> (R)-3-Hydroxytetradecanoyl-[acyl-carrier protein] + NADP+ | cytosol | 2.3.1.86, 2.3.1.-, 2.3.1.85, 1.1.1.100 | SYNPCC7942_RS03505 | -
3-hydroxyacyl-[acyl-carrier-protein] dehydratase (n-C14:0) | (R)-3-Hydroxytetradecanoyl-[acyl-carrier protein] <=> H2O + Trans-Tetradec-2-enoyl-[acyl-carrier protein] | cytosol | 2.3.1.85, 2.3.1.86, 4.2.1.61, 4.2.1.59, 2.3.1.- | SYNPCC7942_RS04785 | -
Enoyl-[acyl-carrier-protein] reductase (NADPH) (n-C14:0) | H+ + NADPH + Trans-Tetradec-2-enoyl-[acyl-carrier protein] => Myristoyl-ACP (n-C14:0ACP) + NADP+ | cytosol | 2.3.1.86 | SYNPCC7942_RS00640 | -
3-oxoacyl-[acyl-carrier-protein] synthase (n-C16:0) | H+ + Malonyl-[acyl-carrier protein] + Myristoyl-ACP (n-C14:0ACP) => 3-Oxohexadecanoyl-[acyl-carrier protein] + Acyl carrier protein + CO2 | cytosol | 2.3.1.86 | SYNPCC7942_RS02730 | -
3-oxoacyl-[acyl-carrier-protein] reductase (n-C16:0) | 3-Oxohexadecanoyl-[acyl-carrier protein] + H+ + NADPH <=> R-3-hydroxypalmitoyl-[acyl-carrier protein] + NADP+ | cytosol | 2.3.1.86, 2.3.1.-, 2.3.1.85, 1.1.1.100 | SYNPCC7942_RS03505 | -
3-hydroxyacyl-[acyl-carrier-protein] dehydratase (n-C16:0) | R-3-hydroxypalmitoyl-[acyl-carrier protein] <=> H2O + Trans-Hexadec-2-enoyl-[acyl-carrier protein] | cytosol | 2.3.1.85, 2.3.1.86, 4.2.1.61, 4.2.1.59, 2.3.1.- | SYNPCC7942_RS04785 | -
Enoyl-[acyl-carrier-protein] reductase (NADPH) (n-C16:0) | H+ + NADPH + Trans-Hexadec-2-enoyl-[acyl-carrier protein] => NADP+ + Palmitoyl-ACP (n-C16:0ACP) | cytosol | 1.3.1.10 | SYNPCC7942_RS00640 | -
3-oxoacyl-[acyl-carrier-protein] synthase (n-C18:0) | H+ + Malonyl-[acyl-carrier protein] + Palmitoyl-ACP (n-C16:0ACP) => 3-Oxooctadecanoyl-[acyl-carrier protein] + Acyl carrier protein + CO2 | cytosol | 2.3.1.41 | SYNPCC7942_RS02730 | -
3-oxoacyl-[acyl-carrier-protein] reductase (n-C18:0) | 3-Oxooctadecanoyl-[acyl-carrier protein] + H+ + NADPH <=> (R)-3-Hydroxyoctadecanoyl-[acyl-carrier protein] + NADP+ | cytosol | 1.1.1.100 | SYNPCC7942_RS03505 | -
3-hydroxyacyl-[acyl-carrier-protein] dehydratase (n-C18:0) | (R)-3-Hydroxyoctadecanoyl-[acyl-carrier protein] <=> H2O + Trans-octadec-2-enoyl-[acyl-carrier protein] | cytosol | 4.2.1.61, 4.2.1.-, 2.3.1.- | SYNPCC7942_RS04785 | -
Enoyl-[acyl-carrier-protein] reductase (NADPH) (n-C18:0) | H+ + NADPH + Trans-octadec-2-enoyl-[acyl-carrier protein] <=> NADP+ + Octadecanoyl-ACP (n-C18:0ACP) | cytosol | 1.3.1.10 | SYNPCC7942_RS00640 | -
GDP-D-mannose dehydratase | GDP-D-mannose => GDP-4-dehydro-6-deoxy-D-mannose + H2O | cytosol | 4.2.1.47 | SYNPCC7942_RS06860 | -
Undecaprenyl-diphosphatase | H2O + Undecaprenyl diphosphate => H+ + Phosphate + Undecaprenyl phosphate | cytosol | - | SYNPCC7942_RS09980 | -

Genes: SYNPCC7942_RS04785, SYNPCC7942_RS01465, SYNPCC7942_RS03505, SYNPCC7942_RS10005, SYNPCC7942_RS08500, SYNPCC7942_RS02730, SYNPCC7942_RS00640, SYNPCC7942_RS08855, SYNPCC7942_RS12070, SYNPCC7942_RS02715, SYNPCC7942_RS08860, SYNPCC7942_RS03670, SYNPCC7942_RS10815, SYNPCC7942_RS07585, SYNPCC7942_RS11995, SYNPCC7942_RS09340, SYNPCC7942_RS06860, SYNPCC7942_RS02810, SYNPCC7942_RS01430, SYNPCC7942_RS11755, SYNPCC7942_RS00770, SYNPCC7942_RS09980